Pathway: Biosynthesis of cofactors - Streptococcus suis YB51 (serotype 3)
KEGG pathway ssuy01240
Organism: Streptococcus suis YB51 (serotype 3) (Prokaryotes > Bacteria > Bacilli > Streptococcus)
The steps and any description are KEGG's general ones. This genome's genes are matched to them by orthology.
Class: Pathway map

## Pyrimidine ribonucleotide biosynthesis, UMP => UDP/UTP,CDP/CTP (module M00052, complete in this genome)
1) UMP <=> UDP. ATP + UMP <=> ADP + UDP (R00158, EC 2.7.4.22). Catalysed by uridylate kinase: YB51_3270.
2) UDP <=> UTP. ATP + UDP <=> ADP + UTP (R00156, EC 2.7.4.6). Catalysed by nucleoside-diphosphate kinase: YB51_4815.
3) UTP => CTP. ATP + UTP + Ammonia <=> ADP + Orthophosphate + CTP (R00571, EC 6.3.4.2). Catalysed by CTP synthase: YB51_1690. Alternatively: ATP + UTP + L-Glutamine + H2O <=> ADP + Orthophosphate + CTP + L-Glutamate (R00573, EC 6.3.4.2). Catalysed by CTP synthase: YB51_1690.
4) CTP <=> CDP. ATP + CDP <=> ADP + CTP (R00570, EC 2.7.4.6). Catalysed by nucleoside-diphosphate kinase: YB51_4815.

## Coenzyme A biosynthesis, pantothenate => CoA (module M00120, complete in this genome)
1) Pantothenate => D-4'-Phosphopantothenate. ATP + Pantothenate <=> ADP + D-4'-Phosphopantothenate (R03018, EC 2.7.1.33). Catalysed by type I pantothenate kinase: YB51_5500.
2) D-4'-Phosphopantothenate => (R)-4'-Phosphopantothenoyl-L-cysteine. CTP + D-4'-Phosphopantothenate + L-Cysteine <=> CMP + Diphosphate + (R)-4'-Phosphopantothenoyl-L-cysteine (R04231, EC 6.3.2.5). Catalysed by phosphopantothenate---cysteine ligase (CTP): YB51_4220.
3) (R)-4'-Phosphopantothenoyl-L-cysteine => Pantetheine 4'-phosphate. (R)-4'-Phosphopantothenoyl-L-cysteine <=> Pantetheine 4'-phosphate + CO2 (R03269, EC 4.1.1.36). Catalysed by phosphopantothenoylcysteine decarboxylase: YB51_4215.
4) Pantetheine 4'-phosphate => Dephospho-CoA. ATP + Pantetheine 4'-phosphate <=> Diphosphate + Dephospho-CoA (R03035, EC 2.7.7.3). Catalysed by pantetheine-phosphate adenylyltransferase: YB51_7505, YB51_8945.
5) Dephospho-CoA => CoA. ATP + Dephospho-CoA <=> ADP + CoA (R00130, EC 2.7.1.24). Catalysed by dephospho-CoA kinase: YB51_2920.

## Adenine ribonucleotide biosynthesis, IMP => ADP,ATP (module M00049, complete in this genome)
1) IMP => N6-(1,2-Dicarboxyethyl)-AMP. GTP + IMP + L-Aspartate <=> GDP + Orthophosphate + N6-(1,2-Dicarboxyethyl)-AMP (R01135, EC 6.3.4.4). Catalysed by adenylosuccinate synthase: YB51_8920.
2) N6-(1,2-Dicarboxyethyl)-AMP => AMP. N6-(1,2-Dicarboxyethyl)-AMP <=> Fumarate + AMP (R01083, EC 4.3.2.2). Catalysed by adenylosuccinate lyase: YB51_0210.
3) AMP => ADP. ATP + AMP <=> 2 ADP (R00127, EC 2.7.4.3). Catalysed by adenylate kinase: YB51_0485.
4) ADP => ATP. ATP + NDP <=> ADP + Nucleoside triphosphate (R00331, EC 2.7.4.6). Catalysed by nucleoside-diphosphate kinase: YB51_4815.

## C1-unit interconversion, prokaryotes (module M00140, complete in this genome)
1) Tetrahydrofolate => 5,10-Methylenetetrahydrofolate. 5,10-Methylenetetrahydrofolate + Glycine + H2O <=> Tetrahydrofolate + L-Serine (R00945, EC 2.1.2.1). Catalysed by glycine hydroxymethyltransferase: YB51_4865.
2) 5,10-Methylenetetrahydrofolate <=> 5,10-Methenyltetrahydrofolate. 5,10-Methylenetetrahydrofolate + NADP+ <=> 5,10-Methenyltetrahydrofolate + NADPH (R01220, EC 1.5.1.5). Catalysed by methylenetetrahydrofolate dehydrogenase (NADP+) / methenyltetrahydrofolate cyclohydrolase: YB51_2570.
3) 5,10-Methenyltetrahydrofolate <=> 10-Formyltetrahydrofolate. 5,10-Methenyltetrahydrofolate + H2O <=> 10-Formyltetrahydrofolate + H+ (R01655, EC 3.5.4.9). Catalysed by methylenetetrahydrofolate dehydrogenase (NADP+) / methenyltetrahydrofolate cyclohydrolase: YB51_2570.
4) 10-Formyltetrahydrofolate => Tetrahydrofolate. Tetrahydrofolate + Formate + ATP <=> ADP + Orthophosphate + 10-Formyltetrahydrofolate (R00943, EC 6.3.4.3). Catalysed by formate--tetrahydrofolate ligase: YB51_4225.

## De novo pyrimidine biosynthesis, glutamine (+ PRPP) => UMP (module M00051, partly present)
1) L-Glutamine => Carbamoyl phosphate. 2 ATP + L-Glutamine + HCO3- + H2O <=> 2 ADP + Orthophosphate + L-Glutamate + Carbamoyl phosphate (R00575, EC 6.3.5.5). Catalysed by carbamoyl-phosphate synthase large subunit: YB51_4580, YB51_4585; carbamoyl-phosphate synthase small subunit: YB51_4575.
2) Carbamoyl phosphate => N-Carbamoyl-L-aspartate. Carbamoyl phosphate + L-Aspartate <=> Orthophosphate + N-Carbamoyl-L-aspartate (R01397, EC 2.1.3.2). Catalysed by aspartate carbamoyltransferase catalytic subunit: YB51_4570.
3) N-Carbamoyl-L-aspartate => (S)-Dihydroorotate. (S)-Dihydroorotate + H2O <=> N-Carbamoyl-L-aspartate (R01993, EC 3.5.2.3). Catalysed by dihydroorotase: YB51_5125.
4) (S)-Dihydroorotate => Orotate. (S)-Dihydroorotate + Fumarate <=> Orotate + Succinate (R01867, EC 1.3.98.1). Catalysed by dihydroorotate dehydrogenase (fumarate): YB51_1255. Alternatively: (S)-Dihydroorotate + NAD+ <=> Orotate + H+ + NADH (R01869, EC 1.3.1.14). Catalysed by dihydroorotate dehydrogenase electron transfer subunit: YB51_5160; dihydroorotate dehydrogenase (NAD+) catalytic subunit: YB51_5155.
5) Orotate + 5-Phospho-alpha-D-ribose 1-diphosphate => Orotidine 5'-phosphate. Orotidine 5'-phosphate + Diphosphate <=> Orotate + 5-Phospho-alpha-D-ribose 1-diphosphate (R01870, EC 2.4.2.10). Catalysed by orotate phosphoribosyltransferase: YB51_5140.
6) Orotidine 5'-phosphate => UMP. Orotidine 5'-phosphate <=> UMP + CO2 (R00965, EC 4.1.1.23). Catalysed by orotidine-5'-phosphate decarboxylase: YB51_5150.

## Pimeloyl-ACP biosynthesis, BioC-BioH pathway, malonyl-ACP => pimeloyl-ACP (module M00572, partly present)
1) Malonyl-[acyl-carrier protein] => Malonyl-[acp] methyl ester. Reaction R09543. No gene is listed for this step.
2) Malonyl-[acp] methyl ester => 3-Ketoglutaryl-[acp] methyl ester. Malonyl-[acp] methyl ester + Malonyl-[acyl-carrier protein] <=> 3-Ketoglutaryl-[acp] methyl ester + CO2 + Acyl-carrier protein (R10115, EC 2.3.1.179). Catalysed by 3-oxoacyl-[acyl-carrier-protein] synthase II: YB51_8090.
3) 3-Ketoglutaryl-[acp] methyl ester => 3-Hydroxyglutaryl-[acp] methyl ester. 3-Ketoglutaryl-[acp] methyl ester + NADPH + H+ <=> 3-Hydroxyglutaryl-[acp] methyl ester + NADP+ (R10116, EC 1.1.1.100). Catalysed by 3-oxoacyl-[acyl-carrier protein] reductase: YB51_7045, YB51_8095.
4) 3-Hydroxyglutaryl-[acp] methyl ester => Enoylglutaryl-[acp] methyl ester. 3-Hydroxyglutaryl-[acp] methyl ester <=> Enoylglutaryl-[acp] methyl ester + H2O (R10117, EC 4.2.1.59). Catalysed by 3-hydroxyacyl-[acyl-carrier-protein] dehydratase: YB51_8080.
5) Enoylglutaryl-[acp] methyl ester => Glutaryl-[acp] methyl ester. Reaction R10118. No gene is listed for this step.
6) Glutaryl-[acp] methyl ester => 3-Ketopimeloyl-[acp] methyl ester. Glutaryl-[acp] methyl ester + Malonyl-[acyl-carrier protein] <=> 3-Ketopimeloyl-[acp] methyl ester + CO2 + Acyl-carrier protein (R10119, EC 2.3.1.179). Catalysed by 3-oxoacyl-[acyl-carrier-protein] synthase II: YB51_8090.
7) 3-Ketopimeloyl-[acp] methyl ester => 3-Hydroxypimeloyl-[acp] methyl ester. 3-Ketopimeloyl-[acp] methyl ester + NADPH + H+ <=> 3-Hydroxypimeloyl-[acp] methyl ester + NADP+ (R10120, EC 1.1.1.100). Catalysed by 3-oxoacyl-[acyl-carrier protein] reductase: YB51_7045, YB51_8095.
8) 3-Hydroxypimeloyl-[acp] methyl ester => Enoylpimeloyl-[acp] methyl ester. 3-Hydroxypimeloyl-[acp] methyl ester <=> Enoylpimeloyl-[acp] methyl ester + H2O (R10121, EC 4.2.1.59). Catalysed by 3-hydroxyacyl-[acyl-carrier-protein] dehydratase: YB51_8080.
9) Enoylpimeloyl-[acp] methyl ester => Pimeloyl-[acyl-carrier protein] methyl ester. Reaction R10122. No gene is listed for this step.
10) Pimeloyl-[acyl-carrier protein] methyl ester => Pimeloyl-[acyl-carrier protein]. Reaction R09725. No gene is listed for this step.

## Glutathione biosynthesis, glutamate => glutathione (module M00118, partly present)
1) L-Glutamate => gamma-L-Glutamyl-L-cysteine. ATP + L-Glutamate + L-Cysteine <=> ADP + Orthophosphate + gamma-L-Glutamyl-L-cysteine (R00894, EC 6.3.2.2). Catalysed by glutamate---cysteine ligase: YB51_8925.
2) gamma-L-Glutamyl-L-cysteine => Glutathione. ATP + gamma-L-Glutamyl-L-cysteine + Glycine <=> ADP + Orthophosphate + Glutathione (R00497, EC 6.3.2.3). Catalysed by glutamate---cysteine ligase / glutathione synthase: YB51_8925.

## Further reactions
- L-Glutamate => L-Glutamyl-tRNA(Glu). tRNA(Glu) + L-Glutamate + ATP <=> L-Glutamyl-tRNA(Glu) + Diphosphate + AMP (R05578, EC 6.1.1.24). Catalysed by nondiscriminating glutamyl-tRNA synthetase: YB51_9315.
- 5-Amino-6-(5'-phospho-D-ribitylamino)uracil => 5-Amino-6-(1-D-ribitylamino)uracil. 5-Amino-6-(5'-phospho-D-ribitylamino)uracil + H2O <=> 5-Amino-6-(1-D-ribitylamino)uracil + Orthophosphate (R07280, EC 3.1.3.104). Catalysed by 5-amino-6-(5-phospho-D-ribitylamino)uracil phosphatase: YB51_7985.
- Riboflavin => FMN. ATP + Riboflavin <=> ADP + FMN (R00549, EC 2.7.1.26). Catalysed by riboflavin kinase / FMN adenylyltransferase: YB51_5600.
- FMN => FAD. ATP + FMN <=> Diphosphate + FAD (R00161, EC 2.7.7.2). Catalysed by riboflavin kinase / FMN adenylyltransferase: YB51_5600.
- Adenylyl-[sulfur-carrier protein] => Thiocarboxy-[sulfur-carrier protein]. [Enzyme]-S-sulfanylcysteine + Adenylyl-[sulfur-carrier protein] + Reduced acceptor <=> AMP + Thiocarboxy-[sulfur-carrier protein] + [Enzyme]-cysteine + Acceptor (R07461, EC 2.8.1.4). Catalysed by tRNA uracil 4-sulfurtransferase: YB51_4515.
- Nicotinate D-ribonucleotide => Deamino-NAD+. ATP + Nicotinate D-ribonucleotide <=> Diphosphate + Deamino-NAD+ (R03005, EC 2.7.7.18). Catalysed by nicotinate-nucleotide adenylyltransferase: YB51_1860.
- Deamino-NAD+ => NAD+. ATP + Deamino-NAD+ + Ammonia <=> AMP + Diphosphate + NAD+ (R00189, EC 6.3.1.5). Catalysed by NAD+ synthase: YB51_7480.
- D-Fructose 6-phosphate => D-Mannose 6-phosphate. D-Mannose 6-phosphate <=> D-Fructose 6-phosphate (R00772, EC 5.3.1.8). Catalysed by mannose-6-phosphate isomerase: YB51_7140.
- 7,8-Dihydroneopterin => 6-(Hydroxymethyl)-7,8-dihydropterin. 7,8-Dihydroneopterin <=> Glycolaldehyde + 6-(Hydroxymethyl)-7,8-dihydropterin (R03504, EC 4.1.2.25). Catalysed by 7,8-dihydroneopterin aldolase/epimerase/oxygenase: YB51_5730.
- 6-(Hydroxymethyl)-7,8-dihydropterin => Dihydropteroate. 6-(Hydroxymethyl)-7,8-dihydropterin + 4-Aminobenzoate <=> Dihydropteroate + H2O (R03066, EC 2.5.1.15). Catalysed by dihydropteroate synthase: YB51_5735.
- 6-Hydroxymethyl-7,8-dihydropterin diphosphate => Dihydropteroate. 6-Hydroxymethyl-7,8-dihydropterin diphosphate + 4-Aminobenzoate <=> Diphosphate + Dihydropteroate (R03067, EC 2.5.1.15). Catalysed by dihydropteroate synthase: YB51_5735.
- Dihydropteroate => Dihydrofolate. ATP + Dihydropteroate + L-Glutamate <=> ADP + Orthophosphate + Dihydrofolate (R02237, EC 6.3.2.12, 6.3.2.17). Catalysed by dihydrofolate synthase / folylpolyglutamate synthase: YB51_0290, YB51_0700.
- Dihydrofolate <=> Tetrahydrofolate. Tetrahydrofolate + NAD+ <=> Dihydrofolate + NADH + H+ (R00936, EC 1.5.1.3). Catalysed by dihydrofolate reductase: YB51_4795.
- Dihydrofolate <=> Tetrahydrofolate. Tetrahydrofolate + NADP+ <=> Dihydrofolate + NADPH + H+ (R00939, EC 1.5.1.3). Catalysed by dihydrofolate reductase: YB51_4795.
- D-Glucose 1-phosphate => UDP-glucose. UTP + D-Glucose 1-phosphate <=> Diphosphate + UDP-glucose (R00289, EC 2.7.7.9). Catalysed by UTP--glucose-1-phosphate uridylyltransferase: YB51_9380.
- UDP-glucose => UDP-glucuronate. UDP-glucose + H2O + 2 NAD+ <=> UDP-glucuronate + 2 NADH + 2 H+ (R00286, EC 1.1.1.22). Catalysed by UDPglucose 6-dehydrogenase: YB51_3710.
- beta-D-Glucuronoside => D-Glucuronate. H2O + beta-D-Glucuronoside <=> D-Glucuronate + Alcohol (R01478, EC 3.2.1.31). Catalysed by beta-glucuronidase: YB51_5825.
- 2-Oxo-3-hydroxy-4-phosphobutanoate <=> O-Phospho-4-hydroxy-L-threonine. O-Phospho-4-hydroxy-L-threonine + 2-Oxoglutarate <=> 2-Oxo-3-hydroxy-4-phosphobutanoate + L-Glutamate (R05085, EC 2.6.1.52). Catalysed by phosphoserine aminotransferase: YB51_4090.
- 2-Dehydropantoate => (R)-Pantoate. (R)-Pantoate + NADP+ <=> 2-Dehydropantoate + NADPH + H+ (R02472, EC 1.1.1.169). Catalysed by 2-dehydropantoate 2-reductase: YB51_3285.
- Thiamine => Thiamin diphosphate. ATP + Thiamine <=> AMP + Thiamin diphosphate (R00619, EC 2.7.6.2). Catalysed by thiamine pyrophosphokinase: YB51_9195.
- L-Valine <=> 3-Methyl-2-oxobutanoic acid. L-Valine + 2-Oxoglutarate <=> 3-Methyl-2-oxobutanoic acid + L-Glutamate (R01214, EC 2.6.1.42). Catalysed by branched-chain amino acid aminotransferase: YB51_4480.
- Dihydrolipoylprotein => Enzyme N6-(dihydrolipoyl)lysine. Dihydrolipoylprotein + Lipoyl-carrier protein E2 <=> Glycine cleavage system H + Enzyme N6-(dihydrolipoyl)lysine (R12432, EC 2.3.1.204). Catalysed by lipoyl-[GcvH]:protein N-lipoyltransferase: YB51_1515.
- Phylloquinone => Phylloquinol. Phylloquinone + NADH + H+ <=> Phylloquinol + NAD+ (R03816, EC 1.6.5.2). Catalysed by NAD(P)H dehydrogenase (quinone): YB51_7215.
- GTP => 7,8-Dihydroneopterin 3'-triphosphate. GTP + H2O <=> 7,8-Dihydroneopterin 3'-triphosphate + Formate (R00424, EC 3.5.4.16). Catalysed by GTP cyclohydrolase IA: YB51_5740.
- Menaquinone => Menaquinol. Menaquinone + H+ + NADH <=> Menaquinol + NAD+ (R02964, EC 1.6.5.2). Catalysed by NAD(P)H dehydrogenase (quinone): YB51_7215.
- NAD+ => NADP+. ATP + NAD+ <=> ADP + NADP+ (R00104, EC 2.7.1.23). Catalysed by NAD+ kinase: YB51_5375.
- Dihydrofolate <=> Folate. Dihydrofolate + NAD+ <=> Folate + NADH + H+ (R02235, EC 1.5.1.3). Catalysed by dihydrofolate reductase: YB51_4795.
- Folate => Tetrahydrofolate. Tetrahydrofolate + 2 NAD+ <=> Folate + 2 NADH + 2 H+ (R00937, EC 1.5.1.3). Catalysed by dihydrofolate reductase: YB51_4795.
- Tetrahydrofolate <=> THF-L-glutamate. ATP + Tetrahydrofolate + L-Glutamate <=> ADP + Orthophosphate + THF-L-glutamate (R00942, EC 6.3.2.17). Catalysed by dihydrofolate synthase / folylpolyglutamate synthase: YB51_0290, YB51_0700.
- Folate => Tetrahydrofolate. Tetrahydrofolate + 2 NADP+ <=> Folate + 2 NADPH + 2 H+ (R00940, EC 1.5.1.3). Catalysed by dihydrofolate reductase: YB51_4795.
- Dihydrofolate <=> Folate. Dihydrofolate + NADP+ <=> Folate + NADPH + H+ (R02236, EC 1.5.1.3). Catalysed by dihydrofolate reductase: YB51_4795.
- Enzyme N6-(dihydrolipoyl)lysine <=> Enzyme N6-(lipoyl)lysine. Enzyme N6-(dihydrolipoyl)lysine + NAD+ <=> Enzyme N6-(lipoyl)lysine + NADH + H+ (R07618, EC 1.8.1.4). Catalysed by dihydrolipoyl dehydrogenase: YB51_8330.
- Pyridoxal <=> Pyridoxal phosphate. ATP + Pyridoxal <=> ADP + Pyridoxal phosphate (R00174, EC 2.7.1.35). Catalysed by pyridoxine kinase: YB51_1580, YB51_7005.
- L-Methionine => S-Adenosyl-L-methionine. Orthophosphate + Diphosphate + S-Adenosyl-L-methionine <=> ATP + L-Methionine + H2O (R00177, EC 2.5.1.6). Catalysed by S-adenosylmethionine synthetase: YB51_7220.
- Nicotinate => Nicotinate D-ribonucleotide. Nicotinate D-ribonucleotide + Diphosphate + ADP + Orthophosphate <=> Nicotinate + 5-Phospho-alpha-D-ribose 1-diphosphate + ATP + H2O + H+ (R01724, EC 6.3.4.21). Catalysed by nicotinate phosphoribosyltransferase: YB51_7475.
- Pyridoxine <=> Pyridoxine phosphate. ATP + Pyridoxine <=> ADP + Pyridoxine phosphate (R01909, EC 2.7.1.35). Catalysed by pyridoxine kinase: YB51_1580, YB51_7005.
- L-Cysteine => [Enzyme]-S-sulfanylcysteine. [Enzyme]-cysteine + L-Cysteine <=> [Enzyme]-S-sulfanylcysteine + L-Alanine (R07460, EC 2.8.1.7). Catalysed by cysteine desulfurase: YB51_4510, YB51_5395.
- Octanoic acid => [Lipoyl-carrier protein E2]-N6-octanoyl-L-lysine. ATP + Octanoic acid + Lipoyl-carrier protein E2 <=> [Lipoyl-carrier protein E2]-N6-octanoyl-L-lysine + AMP + Diphosphate (R12429, EC 6.3.1.20). Catalysed by lipoate---protein ligase: YB51_8235.
- 7,8-Dihydrobiopterin => Tetrahydrobiopterin. Tetrahydrobiopterin + NADP+ <=> 7,8-Dihydrobiopterin + NADPH + H+ (R11765, EC 1.5.1.3). Catalysed by dihydrofolate reductase: YB51_4795.
- THF-polyglutamate <=> THF-polyglutamate. ATP + THF-polyglutamate(n) + L-Glutamate <=> ADP + Orthophosphate + THF-polyglutamate(n+1) (R04241, EC 6.3.2.17). Catalysed by dihydrofolate synthase / folylpolyglutamate synthase: YB51_0290, YB51_0700.

## Other genes on the map
- YB51_5725: 2-amino-4-hydroxy-6-hydroxymethyldihydropteridine pyrophosphokinase [K00950; EC 2.7.6.3]

## Modules complete in this genome
- Adenine ribonucleotide biosynthesis, IMP => ADP,ATP (M00049)
- Pyrimidine ribonucleotide biosynthesis, UMP => UDP/UTP,CDP/CTP (M00052)
- C1-unit interconversion, prokaryotes (M00140)
- Coenzyme A biosynthesis, pantothenate => CoA (M00120)
